Arginine Biosynthesis in Shigella flexneri 2a str. 2457T
Subsystem of Shigella flexneri 2a str. 2457T SEED model (ModelSEED/ProjectNotebooks), a genome-scale metabolic model of Shigella flexneri 2a str. 2457T. It holds 8 reactions and 8 genes.

1. N2-Acetyl-L-ornithine:2-oxoglutarate aminotransferase, EC 2.6.1.11
   2-Oxoglutarate + N-Acetylornithine ⇌ L-Glutamate + 2-Acetamido-5-oxopentanoate  (cytosol)
   Genes: peg.3784

2. Acetyl-CoA:L-glutamate N-acetyltransferase, EC 2.3.1.1
   Acetyl-CoA + L-Glutamate → CoA + H+ + N-Acetyl-L-glutamate  (cytosol)
   Genes: peg.2589

3. ATP:N-acetyl-L-glutamate 5-phosphotransferase, EC 2.7.2.8
   ATP + H+ + N-Acetyl-L-glutamate ⇌ ADP + n-acetylglutamyl-phosphate  (cytosol)
   Genes: peg.3183

4. N-Acetyl-L-glutamate-5-semialdehyde:NADP+ 5-oxidoreductase, EC 1.2.1.38
   NADPH + n-acetylglutamyl-phosphate → NADP + Phosphate + 2-Acetamido-5-oxopentanoate  (cytosol)
   Genes: peg.3184

5. N2-Acetyl-L-ornithine amidohydrolase, EC 3.5.1.14
   H2O + N-Acetylornithine ⇌ Acetate + Ornithine  (cytosol)
   Genes: peg.3185

6. Carbamoyl-phosphate:L-ornithine carbamoyltransferase, EC 2.1.3.3
   Ornithine + Carbamoylphosphate → Phosphate + 2 H+ + Citrulline  (cytosol)
   Genes: peg.3887

7. L-Citrulline:L-aspartate ligase (AMP-forming), EC 6.3.4.5
   ATP + L-Aspartate + Citrulline ⇌ PPi + AMP + L-Argininosuccinate  (cytosol)
   Genes: peg.2940

8. N-(L-Argininosuccinate) arginie-lyase, EC 4.3.2.1
   L-Argininosuccinate ⇌ L-Arginine + Fumarate  (cytosol)
   Genes: peg.3182